Tyrosine metabolism in Enterococcus faecalis B2277
Subsystem of AGORA2 Enterococcus faecalis B2277, a genome-scale metabolic model of Enterococcus faecalis B2277, version 2.01. It holds 5 reactions and 6 genes.

1. 3-Hydroxy-L-Tyrosine Carboxy-Lyase (3HLYTCL), EC 4.1.1.28
   L-dopa + proton => Carbon dioxide + Dopamine  (cytosol)
   Genes: 1157386.3.700.peg

2. prephenate dehydrogenase (PPND), EC 1.3.1.12
   Nicotinamide adenine dinucleotide + Prephenate => 3-(4-hydroxyphenyl)pyruvate + Carbon dioxide + Nicotinamide adenine dinucleotide - reduced  (cytosol)
   Genes: 1157386.3.1594_15.peg

3. Tyrosine Transaminase (TYRTA), EC 2.6.1.1, 2.6.1.5, 2.6.1.57, 2.6.1.9
   2-Oxoglutarate + L-tyrosine <=> 3-(4-hydroxyphenyl)pyruvate + L-glutamate  (cytosol)
   Genes: 1157386.3.157_21.peg or 1157386.3.2307_21.peg or 1157386.3.945_21.peg

4. PrephenateNADP+ oxidoreductase(decarboxylating) (PPND2), EC 1.3.1.13
   Nicotinamide adenine dinucleotide phosphate + Prephenate => 3-(4-hydroxyphenyl)pyruvate + Carbon dioxide + Nicotinamide adenine dinucleotide phosphate - reduced  (cytosol)
   Genes: SOE_RS10905

5. L-Tyrosine Carboxy-Lyase (TYRCBOX), EC 4.1.1.25, 4.1.1.28
   proton + L-tyrosine => Carbon dioxide + Tyramine  (cytosol)
   Genes: 1157386.3.700.peg